One subsystem of ecoli (jotech/gapseq), a genome-scale metabolic model of an organism or community that the file does not name: 4 reactions and 7 genes.

1. galactitol-1-phosphate:NAD+ oxidoreductase, EC 1.1.1.251
   NAD + Galactitol 1-phosphate <=> NADH + L-Tagatose 6-phosphate  (cytosol)
   Genes: NP_416594.1

2. Galactitol-1-phosphate:NAD oxidoreductase, EC 1.1.1.251
   NAD + Galactitol 1-phosphate <=> H+ + NADH + D-Tagatose 6-phosphate  (cytosol)
   Genes: NP_416594.1

3. ATP:D-tagatose-6-phosphate 1-phosphotransferase, EC 2.7.1.11
   ATP + D-Tagatose 6-phosphate => H+ + ADP + D-Tagatose 1,6-biphosphate  (cytosol)
   Genes: NP_416237.3 or NP_418351.1

4. D-tagatose 1,6-bisphosphate D-glyceraldehyde-3-phosphate-lyase (glycerone-phosphate-forming), EC 4.1.2.40
   D-Tagatose 1,6-biphosphate <=> Glycerone-phosphate + Glyceraldehyde3-phosphate  (cytosol)
   Genes: (NP_416598.1 or NP_417601.1) and (NP_416599.2 or NP_417606.1)

Subsystem: galactitol degradation